Gut microbiome atlas model msp_0801: Lysine biosynthesis
Organism: Sutterella parvirubra (metagenomic species pangenome msp_0801)
11 reactions.
The model file names no subsystems; reactions are grouped by the subsystem or pathway that their identifiers have in BiGG, VMH, KEGG or MetaCyc, so a group may be only a fragment of its pathway.

1. L-2-Aminoadipate:2-oxoglutarate aminotransferase, EC 2.6.1.39
   2-Oxoglutarate + L-2-Aminoadipate <=> L-Glutamate + 2-Oxoadipate  (cytosol)

2. Acetyl-L,L-diaminopimelate aminotransferase, EC 2.6.1.-
   2-Oxoglutarate + N-acetyl-LL-2,6-diaminopimelate <=> L-Glutamate + L-2-Acetamido-6-oxopimelate  (cytosol)

3. Acetyl-CoA:L-2,3,4,5-tetrahydrodipicolinate N2-acetyltransferase, EC 2.3.1.89
   H2O + Acetyl-CoA + tetrahydrodipicolinate <=> CoA + L-2-Acetamido-6-oxopimelate  (cytosol)

4. N6-Acetyl-LL-2,6-diaminoheptanedioate amidohydrolase, EC 3.5.1.47
   H2O + N-acetyl-LL-2,6-diaminopimelate => Acetate + LL-2,6-Diaminopimelate  (cytosol)

5. N-Succinyl-LL-2,6-diaminoheptanedioate amidohydrolase, EC 3.5.1.18
   H2O + N-Succinyl-L-2,6-diaminopimelate <=> Succinate + LL-2,6-Diaminopimelate  (cytosol)

6. LL-2,6-Diaminoheptanedioate 2-epimerase, EC 5.1.1.7
   LL-2,6-Diaminopimelate <=> meso-2,6-Diaminopimelate  (cytosol)

7. meso-2,6-Diaminoheptanedioate carboxy-lyase, EC 4.1.1.20
   H+ + meso-2,6-Diaminopimelate => CO2 + L-Lysine  (cytosol)

8. UDP-N-acetylmuramoyl-L-alanyl-D-glutamate:meso-2,6-, EC 6.3.2.13
   ATP + meso-2,6-Diaminopimelate + UDP-N-acetylmuramoyl-L-alanyl-D-glutamate => ADP + Phosphate + H+ + UDP-N-acetylmuramoyl-L-alanyl-D-gamma-glutamyl-meso-2-6-diaminopimelate  (cytosol)

9. UDP-N-acetylmuramoyl-L-alanyl-D-glutamyl-meso-2,6-, EC 6.3.2.10, 6.3.2.15
   ATP + Ala-Ala + UDP-N-acetylmuramoyl-L-alanyl-D-gamma-glutamyl-meso-2-6-diaminopimelate => ADP + Phosphate + H+ + UDP-N-acetylmuramoyl-L-alanyl-D-glutamyl-6-carboxy-L-lysyl-D-alanyl- D-alanine  (cytosol)

10. LL-2,6-diaminoheptanedioate:2-oxoglutarate aminotransferase, EC 2.6.1.83
   2-Oxoglutarate + LL-2,6-Diaminopimelate => H2O + L-Glutamate + H+ + tetrahydrodipicolinate  (cytosol)

11. 2,3,4,5-Tetrahydrodipicolinate:NADP+ oxidoreductase, EC 1.3.1.26
   NADP + tetrahydrodipicolinate <=> NADPH + H+ + Dihydrodipicolinate  (cytosol)